AGORA2 Klebsiella oxytoca E718: Peptide metabolism
Organism: Klebsiella oxytoca E718
18 reactions and 7 genes.
Reactions are grouped by the subsystem they have in other AGORA2 strains.

1. Hydrolysis of L-alanyl-L-aspartate, EC 3.4.11.23
   L-alanyl-L-aspartate + H2O <-> L-alanine + L-aspartate  (cytoplasm)
   Genes: A225_RS04875 or A225_RS15140 or A225_RS02635 or A225_RS10200 or A225_RS05210 or A225_RS09200 or A225_RS21460 or A225_RS09200
   MetaNetX MNXR63966

2. Hydrolysis of L-alanyl-L-glutamine, EC 3.4.11.23
   L-alanyl-L-glutamine + H2O <-> L-alanine + L-glutamine  (cytoplasm)
   Genes: A225_RS04875 or A225_RS15140 or A225_RS02635 or A225_RS10200 or A225_RS05210 or A225_RS09200 or A225_RS21460 or A225_RS09200
   MetaNetX MNXR63967

3. Hydrolysis of L-alanyl-L-glutamate, EC 3.4.11.23
   L-alanyl-L-glutamate + H2O <-> L-alanine + L-glutamate  (cytoplasm)
   Genes: A225_RS04875 or A225_RS15140 or A225_RS02635 or A225_RS10200 or A225_RS05210 or A225_RS09200 or A225_RS21460 or A225_RS09200
   MetaNetX MNXR46338

4. Hydrolysis of L-alanylglycine, EC 3.4.11.23
   L-alanylglycine + H2O <-> L-alanine + Glycine  (cytoplasm)
   Genes: A225_RS04875 or A225_RS02635 or A225_RS15140 or A225_RS10200 or A225_RS05210 or A225_RS09200 or A225_RS21460 or A225_RS09200
   MetaNetX MNXR63968

5. Hydrolysis of L-alanyl-L-histidine, EC 3.4.11.23
   L-alanyl-L-histidine + H2O <-> L-alanine + L-histidine  (cytoplasm)
   Genes: A225_RS04875 or A225_RS15140 or A225_RS02635 or A225_RS10200 or A225_RS05210 or A225_RS09200 or A225_RS21460 or A225_RS09200
   MetaNetX MNXR63969

6. Hydrolysis of L-alanyl-L-leucine, EC 3.4.11.23
   L-alanyl-L-leucine + H2O <-> L-alanine + L-leucine  (cytoplasm)
   Genes: A225_RS04875 or A225_RS15140 or A225_RS02635 or A225_RS10200 or A225_RS05210 or A225_RS09200 or A225_RS21460 or A225_RS09200
   MetaNetX MNXR14387

7. Hydrolysis of L-alanyl-L-threonine, EC 3.4.11.23
   L-alanyl-L-threonine + H2O <-> L-alanine + L-threonine  (cytoplasm)
   Genes: A225_RS04875 or A225_RS15140 or A225_RS02635 or A225_RS10200 or A225_RS05210 or A225_RS09200 or A225_RS21460 or A225_RS09200
   MetaNetX MNXR80879

8. Hydrolysis of L-methionyl-L-alanine, EC 3.4.11.23
   H2O + L-methionyl-L-alanine <-> L-alanine + L-methionine  (cytoplasm)
   Genes: A225_RS04875 or A225_RS02635 or A225_RS15140 or A225_RS10200 or A225_RS05210 or A225_RS09200 or A225_RS21460 or A225_RS09200
   MetaNetX MNXR80876

9. Hydrolysis of Glycyl-L-methionine, EC 3.4.11.23
   Glycyl-L-methionine + H2O <-> Glycine + L-methionine  (cytoplasm)
   Genes: A225_RS04875 or A225_RS15140 or A225_RS02635 or A225_RS10200 or A225_RS05210 or A225_RS09200 or A225_RS21460 or A225_RS09200
   MetaNetX MNXR63965

10. Hydrolysis of Glycyl-L-asparagine, EC 3.4.11.23
   Glycyl-L-asparagine + H2O <-> L-asparagine + Glycine  (cytoplasm)
   Genes: A225_RS04875 or A225_RS02635 or A225_RS15140 or A225_RS10200 or A225_RS05210 or A225_RS09200 or A225_RS21460 or A225_RS09200
   MetaNetX MNXR63971

11. Hydrolysis of Glycyl-L-aspartate, EC 3.4.11.23
   Glycyl-L-aspartate + H2O <-> L-aspartate + Glycine  (cytoplasm)
   Genes: A225_RS04875 or A225_RS02635 or A225_RS15140 or A225_RS10200 or A225_RS05210 or A225_RS09200 or A225_RS21460 or A225_RS09200
   MetaNetX MNXR63975

12. Hydrolysis of Glycyl-L-glutamine, EC 3.4.11.23
   Glycyl-L-glutamine + H2O <-> L-glutamine + Glycine  (cytoplasm)
   Genes: A225_RS04875 or A225_RS15140 or A225_RS02635 or A225_RS10200 or A225_RS05210 or A225_RS09200 or A225_RS21460 or A225_RS09200
   MetaNetX MNXR63972

13. Hydrolysis of Glycyl-L-glutamate, EC 3.4.11.23
   Glycyl-L-glutamate + H2O <-> L-glutamate + Glycine  (cytoplasm)
   Genes: A225_RS04875 or A225_RS15140 or A225_RS02635 or A225_RS10200 or A225_RS05210 or A225_RS09200 or A225_RS21460 or A225_RS09200
   MetaNetX MNXR63973

14. Hydrolysis of Glycylleucine, EC 3.4.11.2
   Glycylleucine + H2O <-> Glycine + L-leucine  (cytoplasm)
   Genes: A225_RS04875 or A225_RS15140 or A225_RS02635 or A225_RS10200 or A225_RS05210 or A225_RS09200 or A225_RS21460 or A225_RS09200
   MetaNetX MNXR100349

15. Hydrolysis of Glycylphenylalanine, EC 3.4.11.2
   Glycylphenylalanine + H2O <-> Glycine + L-phenylalanine  (cytoplasm)
   Genes: A225_RS04875 or A225_RS15140 or A225_RS02635 or A225_RS10200 or A225_RS05210 or A225_RS09200 or A225_RS21460 or A225_RS09200
   MetaNetX MNXR100357

16. Hydrolysis of Prolylglycine, EC 3.4.13.18
   Glycylproline + H2O <-> Glycine + L-proline  (cytoplasm)
   Genes: A225_RS04875 or A225_RS02635 or A225_RS15140 or A225_RS10200 or A225_RS05210 or A225_RS09200 or A225_RS21460 or A225_RS09200
   MetaNetX MNXR100360

17. Hydrolysis of Glycyl-L-tyrosine, EC 3.4.11.23
   Glycyl-L-tyrosine + H2O <-> Glycine + L-tyrosine  (cytoplasm)
   Genes: A225_RS04875 or A225_RS15140 or A225_RS02635 or A225_RS10200 or A225_RS05210 or A225_RS09200 or A225_RS21460 or A225_RS09200
   MetaNetX MNXR29607

18. Gly-Cys aminopeptidase
   Gly-Cys + H2O -> L-cysteine + Glycine  (cytoplasm)
   Genes: A225_RS04875 or A225_RS02635 or A225_RS15140 or A225_RS10200 or A225_RS05210 or A225_RS09200 or A225_RS21460 or A225_RS09200
   MetaNetX MNXR29604